# One carbon pool by folate - Dehalobacter sp. DCA
KEGG pathway ded00670
Organism: Dehalobacter sp. DCA (Prokaryotes > Bacteria > Clostridia > Dehalobacter)
Projected from a reference pathway through KEGG orthologs, so not all of it need apply to this organism.
Class: Metabolism > Metabolism of cofactors and vitamins

C1-unit interconversion, prokaryotes (module M00140, complete in this genome)
1) Tetrahydrofolate <=> 5,10-Methylenetetrahydrofolate. 5,10-Methylenetetrahydrofolate + Glycine + H2O <=> Tetrahydrofolate + L-Serine (R00945, EC 2.1.2.1). Catalysed by glycine hydroxymethyltransferase: DHBDCA_p2885.
2) 5,10-Methylenetetrahydrofolate <=> 5,10-Methenyltetrahydrofolate. 5,10-Methylenetetrahydrofolate + NADP+ <=> 5,10-Methenyltetrahydrofolate + NADPH (R01220, EC 1.5.1.5). Catalysed by methylenetetrahydrofolate dehydrogenase (NADP+) / methenyltetrahydrofolate cyclohydrolase: DHBDCA_p233.
3) 5,10-Methenyltetrahydrofolate <=> 10-Formyltetrahydrofolate. 5,10-Methenyltetrahydrofolate + H2O <=> 10-Formyltetrahydrofolate + H+ (R01655, EC 3.5.4.9). Catalysed by methylenetetrahydrofolate dehydrogenase (NADP+) / methenyltetrahydrofolate cyclohydrolase: DHBDCA_p233; methenyltetrahydrofolate cyclohydrolase: DHBDCA_p234.
4) 10-Formyltetrahydrofolate <=> Tetrahydrofolate. Tetrahydrofolate + Formate + ATP <=> ADP + Orthophosphate + 10-Formyltetrahydrofolate (R00943, EC 6.3.4.3). Catalysed by formate--tetrahydrofolate ligase: DHBDCA_p235.

Further reactions
  5-Methyltetrahydrofolate <=> Tetrahydrofolate. 5-Methyltetrahydrofolate + L-Homocysteine <=> Tetrahydrofolate + L-Methionine (R00946, EC 2.1.1.13). Catalysed by 5-methyltetrahydrofolate--homocysteine methyltransferase: DHBDCA_p1223, DHBDCA_p1714.
  Dihydrofolate <=> Tetrahydrofolate. Tetrahydrofolate + NAD+ <=> Dihydrofolate + NADH + H+ (R00936, EC 1.5.1.3). Catalysed by dihydrofolate reductase: DHBDCA_p1911.
  Dihydrofolate <=> Tetrahydrofolate. Tetrahydrofolate + NADP+ <=> Dihydrofolate + NADPH + H+ (R00939, EC 1.5.1.3). Catalysed by dihydrofolate reductase: DHBDCA_p1911.
  5,10-Methylenetetrahydrofolate => 5-Methyltetrahydrofolate. 5-Methyltetrahydrofolate + NAD+ <=> 5,10-Methylenetetrahydrofolate + NADH + H+ (R07168, EC 1.5.1.54). Catalysed by methylenetetrahydrofolate reductase (NADH): DHBDCA_p2312, DHBDCA_p237, DHBDCA_p2183.
  Folinic acid => 5,10-Methenyltetrahydrofolate. ATP + Folinic acid + H+ <=> ADP + Orthophosphate + 5,10-Methenyltetrahydrofolate (R02301, EC 6.3.3.2). Catalysed by 5-formyltetrahydrofolate cyclo-ligase: DHBDCA_p1618.
  5,10-Methenyltetrahydrofolate => Tetrahydrofolate. 5'-Phosphoribosylglycinamide + 5,10-Methenyltetrahydrofolate + H2O <=> 5'-Phosphoribosyl-N-formylglycinamide + Tetrahydrofolate (R04326, EC 2.1.2.2). Catalysed by phosphoribosylglycinamide formyltransferase 1: DHBDCA_p2186.
  10-Formyltetrahydrofolate => Tetrahydrofolate. L-Methionyl-tRNA + 10-Formyltetrahydrofolate <=> Tetrahydrofolate + N-Formylmethionyl-tRNA (R03940, EC 2.1.2.9). Catalysed by methionyl-tRNA formyltransferase: DHBDCA_p2179.
  10-Formyltetrahydrofolate <=> Tetrahydrofolate. 10-Formyltetrahydrofolate + 5'-Phosphoribosylglycinamide <=> Tetrahydrofolate + 5'-Phosphoribosyl-N-formylglycinamide (R04325, EC 2.1.2.2). Catalysed by phosphoribosylglycinamide formyltransferase 1: DHBDCA_p2186.
  10-Formyltetrahydrofolate <=> Tetrahydrofolate. 10-Formyltetrahydrofolate + 1-(5'-Phosphoribosyl)-5-amino-4-imidazolecarboxamide <=> Tetrahydrofolate + 1-(5'-Phosphoribosyl)-5-formamido-4-imidazolecarboxamide (R04560, EC 2.1.2.3). Catalysed by phosphoribosylaminoimidazolecarboxamide formyltransferase / IMP cyclohydrolase: DHBDCA_p2185.
  Folate => Tetrahydrofolate. Tetrahydrofolate + 2 NAD+ <=> Folate + 2 NADH + 2 H+ (R00937, EC 1.5.1.3). Catalysed by dihydrofolate reductase: DHBDCA_p1911.
  Folate => Tetrahydrofolate. Tetrahydrofolate + 2 NADP+ <=> Folate + 2 NADPH + 2 H+ (R00940, EC 1.5.1.3). Catalysed by dihydrofolate reductase: DHBDCA_p1911.
  Folate <=> Dihydrofolate. Dihydrofolate + NAD+ <=> Folate + NADH + H+ (R02235, EC 1.5.1.3). Catalysed by dihydrofolate reductase: DHBDCA_p1911.
  Folate <=> Dihydrofolate. Dihydrofolate + NADP+ <=> Folate + NADPH + H+ (R02236, EC 1.5.1.3). Catalysed by dihydrofolate reductase: DHBDCA_p1911.

Modules complete in this genome
  C1-unit interconversion, prokaryotes (M00140)
